Purine metabolism in Legionella pneumophila str. Corby
Subsystem of 400673.7 (emmamglass/PATHGENN), a genome-scale metabolic model of Legionella pneumophila str. Corby. It holds 82 reactions and 97 genes.
The model file names no subsystems; reactions are grouped by the subsystem or pathway that their identifiers have in BiGG, VMH, KEGG or MetaCyc, so a group may be only a fragment of its pathway.
Gene identifiers with a prefix, such as lpn:lpg1674, appear to be sequence matches in KEGG and can belong to other species.

- PRPP + H2O + L-Glutamine → PPi + 5-Phosphoribosylamine + L-Glutamate + H+ in the cytosol. Glutamine Ribosylpyrophosphate 5-Phosphate Amidotransferase (EC 2.4.2.14), encoded by lpn:lpg1674.
- ATP + Glycine + 5-Phosphoribosylamine → GAR + ADP + Phosphate + H+ in the cytosol. Phosphoribosylglycinamide Synthetase (EC 6.3.4.13), encoded by lpn:lpg1673.
- 10-Formyltetrahydrofolate + GAR ⇌ H+ + Tetrahydrofolate + N-Formyl-GAR in the cytosol. Phosphoribosylglycinamide Formyltransferase (EC 2.1.2.2), encoded by lpn:lpg1672.
- 10-Formyltetrahydrofolate + AICAR ⇌ FAICAR + Tetrahydrofolate in the cytosol. 10-Formyltetrahydrofolate:5'-phosphoribosyl-5-amino-4- (EC 2.1.2.3), encoded by lpc:LPC_2883.
- FAICAR → H2O + IMP in the cytosol. IMP 1,2-hydrolase (decyclizing) (EC 2.1.2.3, 3.5.4.10), encoded by lpc:LPC_2883.
- IMP + H2O ⇌ Inosine + Phosphate in the cytosol. 5'-AMP nucleotidase (EC 3.1.3.5, 3.1.3.99), encoded by bana:BARAN1_0251 or lpc:LPC_0707 or pcay:FRD00_28655 or mdv:C5Q96_06450 or lpc:LPC_0460 or vne:CFK40_00060.
- H2O + H+ + Adenosine ⇌ NH3 + Inosine in the cytosol. Adenosine Deaminase (EC 3.5.4.4), encoded by lpc:LPC_2849 or lpc:LPC_2723.
- H2O + Inosine ⇌ HYXN + beta-D-Ribofuranose in the cytosol. Inosinase (EC 3.2.2.1, 3.2.2.2), encoded by lpc:LPC_0223 or lpa:lpa_00292.
- HYXN + PRPP → PPi + H+ + IMP in the cytosol. Hypoxanthine Phosphoribosyltransferase (EC 2.4.2.8), encoded by lpp:lpp1476.
- GTP + L-Aspartate + IMP → Adenylosuccinate + Phosphate + GDP + 2 H+ in the cytosol. ADENYLOSUCCINATE-SYNTHASE-RXN (EC 6.3.4.4), encoded by lpc:LPC_2858.
- Adenylosuccinate ⇌ AMP + Fumarate in the cytosol. 6-N-(1,2-dicarboxyethyl)AMP AMP-lyase (EC 4.3.2.2), encoded by lpm:LP6_2201.
- SAICAR ⇌ Fumarate + AICAR in the cytosol. 6-N-(1,2-Dicarboxyethyl)Amp Amp-Lyase (EC 4.3.2.2), encoded by lpm:LP6_2201.
- H2O + NAD + IMP ⇌ NADH + H+ + XMP in the cytosol. IMP dehydrogenase (EC 1.1.1.205), encoded by nir:NSED_00660 or lpo:LPO_1762 or mka:MK1600 or lpc:LPC_3127.
- XMP + H2O → Xanthosine + Phosphate in the cytosol. Xanthosine 5'-Phosphate Phosphohydrolase (EC 3.1.3.5), encoded by bana:BARAN1_0251 or lpc:LPC_0707 or pcay:FRD00_28655 or mdv:C5Q96_06450 or lpc:LPC_0460 or vne:CFK40_00060.
- H2O + Xanthosine ⇌ D-Ribose + XAN in the cytosol. RXN0-363 (EC 3.2.2.1, 3.2.2.8), encoded by lpc:LPC_0223 or lpa:lpa_00292.
- PRPP + XAN → PPi + H+ + XMP in the cytosol. Xmp:Pyrophosphate Phosphoribosyltransferase (EC 2.4.2.22, 2.4.2.8), encoded by lpp:lpp1476 or pto:PTO0589.
- ATP + NH3 + XMP → PPi + AMP + 3 H+ + GMP in the cytosol. Gmp Synthetase (EC 6.3.4.1, 6.3.5.2), encoded by ftu:FTT_0909 or chv:CHELV3228_0390 or lpo:LPO_1761.
- H2O + GMP ⇌ Guanosine + Phosphate in the cytosol. 5'-AMP nucleotidase (EC 3.1.3.5), encoded by bana:BARAN1_0251 or lpc:LPC_0707 or pcay:FRD00_28655 or mdv:C5Q96_06450 or lpc:LPC_0460 or vne:CFK40_00060.
- H2O + Guanosine ⇌ Guanine + beta-D-Ribofuranose in the cytosol. Guanosine ribohydrolase (EC 3.2.2.1), encoded by lpc:LPC_0223 or lpa:lpa_00292.
- Guanine + PRPP → GMP + PPi + H+ in the cytosol. Diphosphate 5-Phospho-Alpha-D-Ribosyltransferase (EC 2.4.2.22, 2.4.2.7, 2.4.2.8), encoded by syf:Synpcc7942_2454 or lpp:lpp1476 or pto:PTO0589.
- H2O + cGMP ⇌ H+ + GMP in the cytosol. Guanosine 3',5'-Cyclic Phosphate 5'-Nucleotidohydrolase, Nucleus (EC 3.1.4.17, 3.1.4.35), encoded by lpc:LPC_1418.
- ATP + H+ + GMP ⇌ ADP + GDP in the cytosol. Guanylate Kinase (EC 2.7.4.8), encoded by lpc:LPC_1494.
- H2O + H+ + Guanine → XAN + NH3 in the cytosol. Guanine Deaminase (EC 3.5.4.3), encoded by lpc:LPC_1468 or cml:BN424_3207.
- XAN + Ribose 1-phosphate → Phosphate + Xanthosine in the cytosol. Xanthosine:Orthophosphate Ribosyltransferase (EC 2.4.2.-, 2.4.2.1), encoded by lpn:lpg1434.
- H2O + Adenosine ⇌ Adenine + beta-D-Ribofuranose in the cytosol. N-Ribosyladenine Ribohydrolase (EC 3.2.2.1, 3.2.2.7), encoded by lpc:LPC_0223 or lpa:lpa_00292.
- Adenine + PRPP → AMP + PPi + H+ in the cytosol. ADENPRIBOSYLTRAN-RXN (EC 2.4.2.7, 2.4.2.8), encoded by syf:Synpcc7942_2454 or lpp:lpp1476.
- H2O + ATP + L-Glutamine + XMP → PPi + AMP + L-Glutamate + 3 H+ + GMP in the cytosol. GMP synthase (EC 6.3.5.2), encoded by ftu:FTT_0909 or chv:CHELV3228_0390 or lpo:LPO_1761.
- N-Formyl-GAR + H2O + ATP + L-Glutamine → ADP + Phosphate + L-Glutamate + H+ + 5'-Phosphoribosylformylglycinamidine in the cytosol. Phosphoribosylformylglycinamidine Synthase (EC 6.3.5.3), encoded by hco:LOKO_01542 or taci:TDSAC_1210.
- 5'-Phosphoribosylformylglycinamidine + ATP ⇌ AIR + ADP + Phosphate + H+ in the cytosol. Phosphoribosylformylglycinamidine Cyclo-Ligase (EC 6.3.3.1), encoded by lpu:LPE509_01517.
- ATP + H2CO3 + AIR → 5-phosphoribosyl-5-carboxyaminoimidazole + ADP + Phosphate + 2 H+ in the cytosol. 5-Amino-1-(5-Phospho-D-Ribosyl)Imidazole:Carbon-Dioxide Ligase (Adp-Forming) (EC 6.3.4.18), encoded by lpc:LPC_0293.
- H2O + ATP → ADP + Phosphate + H+ in the cytosol. 3.6.4.9-RXN (EC 3.6.1.15, 3.6.1.3, 3.6.1.5), encoded by cmq:B840_02390 or tum:CBW65_20985 or saci:Sinac_7086 or lpc:LPC_2254 or cob:COB47_2045 or coh:EAV92_14570 or lpc:LPC_0445 or lpc:LPC_0306 or lpc:LPC_1053 or spoa:EQM13_00950 or gps:C427_1952 or xau:Xaut_4589 or lpa:lpa_01464 or cfm:BJL90_02685 or lpc:LPC_2316 or saf:SULAZ_1426.
- 5-Amino-4-imidazolecarboxyamide + PRPP → AICAR + PPi + H+ in the cytosol. 1-(5'-Phosphoribosyl)-5-Amino-4-Imidazolecarboxamide:Pyrophosphate Phosphoribosyltransferase (EC 2.4.2.7), encoded by syf:Synpcc7942_2454.
- GDP + Phosphoenolpyruvate + H+ ⇌ GTP + Pyruvate in the cytosol. GTP:pyruvate 2-O-phosphotransferase (EC 2.7.1.40), encoded by lpc:LPC_0157.
- dGDP + Phosphoenolpyruvate + H+ ⇌ dGTP + Pyruvate in the cytosol. dATP:pyruvate O2-phosphotransferase (EC 2.7.1.40), encoded by lpc:LPC_0157.
- dADP + Phosphoenolpyruvate + H+ ⇌ dATP + Pyruvate in the cytosol. dATP:pyruvate 2-O-phosphotransferase (EC 2.7.1.40), encoded by lpc:LPC_0157.
- ATP + dADP ⇌ ADP + dATP in the cytosol. Dadp Phosphotransferase (EC 2.7.4.6), encoded by lpc:LPC_0969.
- H2O + dGTP → PPi + 2 H+ + dGMP in the cytosol. 2'-Deoxyguanosine 5'-triphosphate diphosphohydrolase (EC 3.6.1.-, 3.6.1.19), encoded by lpc:LPC_1994 or cst:CLOST_0588 or htq:FRZ44_51300 or pbq:C3V37_07720.
- dGMP + H2O → Deoxyguanosine + Phosphate in the cytosol. 2'-Deoxyguanosine 5'-monophosphate phosphohydrolase (EC 3.1.3.5), encoded by bana:BARAN1_0251 or lpc:LPC_0707 or pcay:FRD00_28655 or mdv:C5Q96_06450 or lpc:LPC_0460 or vne:CFK40_00060.
- H2O + dGTP ⇌ Deoxyguanosine + H+ + Triphosphate in the cytosol. dGTP triphosphohydrolase (EC 3.1.5.1), encoded by lph:LPV_2150.
- ATP + H+ + dGMP ⇌ ADP + dGDP in the cytosol. Dgmp Phosphotransferase (EC 2.7.4.12, 2.7.4.8), encoded by lpc:LPC_1494.
- ATP + dGDP ⇌ ADP + dGTP in the cytosol. Dgdp Phosphotransferase (EC 2.7.4.6), encoded by lpc:LPC_0969.
- GDP + trdrd ⇌ H2O + dGDP + trdox in the cytosol. 2'-Deoxyguanosine 5'-diphosphate:oxidized-thioredoxin (EC 1.17.4.1), encoded by lpu:LPE509_01414 or lpn:lpg1774.
- ADP + trdrd ⇌ H2O + dADP + trdox in the cytosol. 2'-Deoxyadenosine 5'-diphosphate:oxidized-thioredoxin (EC 1.17.4.1), encoded by lpu:LPE509_01414 or lpn:lpg1774.
- ATP + H+ + dAMP ⇌ ADP + dADP in the cytosol. Atp:Damp Phosphotransferase (EC 2.7.4.11, 2.7.4.3), encoded by lpu:LPE509_01792.
- H2O + AMP → Adenosine + Phosphate in the cytosol. 5'-Nucleotidase (EC 3.1.3.5), encoded by bana:BARAN1_0251 or lpc:LPC_0707 or pcay:FRD00_28655 or mdv:C5Q96_06450 or lpc:LPC_0460 or vne:CFK40_00060.
- dAMP + H2O → Deoxyadenosine + Phosphate in the cytosol. 2'-Deoxyadenosine 5'-monophosphate phosphohydrolase (EC 3.1.3.5), encoded by bana:BARAN1_0251 or lpc:LPC_0707 or pcay:FRD00_28655 or mdv:C5Q96_06450 or lpc:LPC_0460 or vne:CFK40_00060.
- H2O + H+ + Deoxyadenosine ⇌ Deoxyinosine + NH3 in the cytosol. Deoxyadenosine Aminohydrolase (EC 3.5.4.4), encoded by lpc:LPC_2849 or lpc:LPC_2723.
- XTP + H2O → PPi + 2 H+ + XMP in the cytosol. XTP pyrophosphohydrolase (EC 3.6.1.-, 3.6.1.19, 3.6.1.66), encoded by lpc:LPC_1994 or cst:CLOST_0588 or htq:FRZ44_51300 or pbq:C3V37_07720.
- H2O + GTP → PPi + 2 H+ + GMP in the cytosol. GTP diphosphohydrolase (diphosphate-forming) (EC 3.6.1.19, 3.6.1.8), encoded by lpc:LPC_1994 or cst:CLOST_0588 or htq:FRZ44_51300 or pbq:C3V37_07720.
- ATP → PPi + H+ + cAMP in the cytosol. Adenylate Cyclase, Nucleus (EC 4.6.1.1), encoded by lfs:HFV01_24045 or lpc:LPC_1180 or lpa:lpa_01760 or rhl:LPU83_pLPU83d0820 or cyc:PCC7424_5004 or dba:Dbac_0632 or lpu:LPE509_02539 or lpc:LPC_0906 or oxy:HCG48_24790 or ter:Tery_3412 or oac:Oscil6304_5106 or tmc:LMI_0371 or lpc:LPC_0737 or laj:A0128_13860 or arp:NIES39_E02730.
- cAMP + H2O → AMP + H+ in the cytosol. Adenosine 3',5'-Phosphate 5'-Nucleotidohydrolase, Nucleus (EC 3.1.4.17, 3.1.4.53), encoded by metb:AW729_01355 or lpc:LPC_1418.
- GTP → cGMP + PPi + H+ in the cytosol. Guanylate Cyclase, Nucleus (EC 4.6.1.1, 4.6.1.2), encoded by lfs:HFV01_24045 or lpc:LPC_1180 or lpa:lpa_01760 or rhl:LPU83_pLPU83d0820 or pser:ABRG53_0382 or cyc:PCC7424_5004 or dba:Dbac_0632 or lpu:LPE509_02539 or lpc:LPC_0906 or oxy:HCG48_24790 or ter:Tery_3412 or oac:Oscil6304_5106 or tmc:LMI_0371 or lpc:LPC_0737 or laj:A0128_13860 or arp:NIES39_E02730.
- →. ATP:ADP phosphatransferase, encoded by lpc:LPC_0969. Closed in the default model.
- ATP + GDP ⇌ ADP + GTP in the cytosol. Gdp Phosphotransferase (EC 2.7.4.6), encoded by lpc:LPC_0969.
- dIDP + ATP ⇌ dITP + ADP in the cytosol. Atp:Didp Phosphotransferase (EC 2.7.4.6), encoded by lpc:LPC_0969.
- dITP + H2O → dIMP + PPi + 2 H+ in the cytosol. 2'-Deoxyinosine-5'-triphosphate pyrophosphohydrolase (EC 3.6.1.-, 3.6.1.19), encoded by lpc:LPC_1994 or cst:CLOST_0588 or htq:FRZ44_51300 or pbq:C3V37_07720.
- (S)-(+)-allantoin + H2O → Allantoate + H+ in the cytosol. Allantoinase (EC 3.5.2.5), encoded by lpc:LPC_1066.
- APS + ATP → Sulfate + H+ + AppppA in the cytosol. APS:ATP adenylyltransferase (EC 2.7.7.53), encoded by pfi:PFC_04760.
- AppppA + H2O ⇌ 2 ADP in the cytosol. Bis(5'-Nucleosyl)-Tetraphosphatase (Symmetrical) (EC 3.6.1.41), encoded by lph:LPV_3298.
- ATP + ADP → Phosphate + H+ + AppppA in the cytosol. ADP:ATP adenylyltransferase (EC 2.7.7.53), encoded by pfi:PFC_04760.
- Allantoin ⇌ (R)-Allantoin in the cytosol. (S)(+)-Allantoin racemase (EC 5.1.99.3), encoded by lph:LPV_2285.
- Urate + NADH + O2 + H+ → 5-Hydroxyisourate + H2O + NAD in the cytosol. Urate,Nadh:Oxygen Oxidoreductase (5-Hydroxyisourate Forming) (EC 1.14.13.113), encoded by kgy:EHF36_08190.
- ATP + GTP ⇌ AMP + 2 H+ + Guanosine 5'-triphosphate,3'-diphosphate in the cytosol. Gtp Diphosphokinase (EC 2.7.6.5), encoded by lph:LPV_2311 or lpc:LPC_0872.
- Guanosine 5'-triphosphate,3'-diphosphate + H2O → Guanosine 3',5'-bis(diphosphate) + Phosphate + H+ in the cytosol. Guanosine-5'-Triphosphate,3'-Diphosphate Pyrophosphatase (EC 3.6.1.11, 3.6.1.40), encoded by cthi:THC_1650 or tav:G4V39_10830 or tid:Thein_0147.
- H2O + Guanosine 3',5'-bis(diphosphate) → PPi + GDP in the cytosol. Guanosine-3',5'-bis(diphosphate) 3'-pyrophosphohydrolase (EC 3.1.7.2), encoded by lph:LPV_2311.
- ATP + AMP + H+ ⇌ 2 ADP in the cytosol. Adenylokinase (EC 2.7.4.3), encoded by lpu:LPE509_01792.
- PPi + APS → ATP + Sulfate in the cytosol. Sulfate Adenylyltransferase (EC 2.7.7.4), encoded by pmob:HG718_01310 or nde:NIDE0411 or nio:NITINOP_1277 or rpe:RPE_1761 or acry:AC20117_02190 or arb:A9P82_09380.
- ATP + APS ⇌ 3-phosphoadenylylsulfate + ADP + H+ in the cytosol. Adenylylsulfate Kinase (EC 2.7.1.25), encoded by pmob:HG718_01310 or nde:NIDE0411 or nio:NITINOP_1277 or rpe:RPE_1761.
- 5'-Phosphoribosyl-4-carboxy-5-aminoimidazole → 5-phosphoribosyl-5-carboxyaminoimidazole + H+ in the cytosol. 5-carboxyamino-1-(5-phospho-D-ribosyl)imidazole carboxymutase (EC 5.4.99.18), encoded by lph:LPV_0298.
- H2O + ADP → Phosphate + AMP + 2 H+ in the cytosol. ADP phosphohydrolase (EC 3.6.1.5), encoded by lpa:lpa_01464 or lpc:LPC_2316.
- H2O + GTP → Phosphate + GDP + H+ in the cytosol. 3.6.5.1-RXN (EC 3.6.1.15, 3.6.1.5), encoded by lpa:lpa_01464 or lpc:LPC_2316.
- H2O + GDP → Phosphate + 2 H+ + GMP in the cytosol. Nucleoside-Diphosphatase (Gdp), Golgi (EC 3.6.1.42, 3.6.1.5, 3.6.1.6), encoded by lpa:lpa_01464 or lpc:LPC_2316.
- ATP + L-Aspartate + 5'-Phosphoribosyl-4-carboxy-5-aminoimidazole → ADP + Phosphate + 2 H+ + SAICAR in the cytosol. Phosphoribosylaminoimidazole-Succinocarboxamide Synthetase (EC 6.3.2.6), encoded by lpu:LPE509_01519.
- ADPribose + H2O → AMP + 2 H+ + ribose-5-phosphate in the cytosol. Adp-Ribose Pyrophosphatase (EC 3.6.1.-, 3.6.1.13, 3.6.1.21), encoded by lpc:LPC_1822.
- 2',3'-Cyclic GMP + H2O ⇌ Gp + H+ in the cytosol. 2',3'-Cyclic GMP 3'-nucleotidohydrolase (EC 3.1.4.16), encoded by vne:CFK40_00060.
- H2O + Gp → Phosphate + Guanosine in the cytosol. 3'-nucleotidase (GMP) (EC 3.1.3.6), encoded by vne:CFK40_00060.
- 2',3'-Cyclic AMP + H2O ⇌ 3'-AMP + H+ in the cytosol. 2',3'-Cyclic AMP 3'-nucleotidohydrolase (EC 3.1.4.16), encoded by vne:CFK40_00060.
- H2O + 3'-AMP → Phosphate + Adenosine in the cytosol. 3'-Adenosine monophosphate phosphohydrolase (EC 3.1.3.6), encoded by vne:CFK40_00060.
- H2O + ITP → PPi + 2 H+ + IMP in the cytosol. Inosine 5'-triphosphate pyrophosphohydrolase (EC 3.6.1.-, 3.6.1.19, 3.6.1.8), encoded by lpc:LPC_1994 or cst:CLOST_0588 or htq:FRZ44_51300 or pbq:C3V37_07720.
- ATP + IDP ⇌ ADP + ITP in the cytosol. ATP:IDP phosphotransferase (EC 2.7.4.6), encoded by lpc:LPC_0969.
- H2O + ITP → Phosphate + H+ + IDP in the cytosol. Itp Phosphohydrolase (EC 3.6.1.-, 3.6.1.15, 3.6.1.5), encoded by lpa:lpa_01464 or lpc:LPC_2316.
- H2O + IDP → Phosphate + 2 H+ + IMP in the cytosol. Idp Phosphohydrolase (EC 3.6.1.5, 3.6.1.6, 3.6.1.64), encoded by lpa:lpa_01464 or lpc:LPC_2316.

Genes: lpn:lpg1674, cmq:B840_02390, tum:CBW65_20985, saci:Sinac_7086, lpc:LPC_2254, cob:COB47_2045, coh:EAV92_14570, lpc:LPC_0445, lpc:LPC_0306, lpc:LPC_1053, spoa:EQM13_00950, gps:C427_1952, xau:Xaut_4589, lpa:lpa_01464, cfm:BJL90_02685, lpc:LPC_2316, saf:SULAZ_1426, syf:Synpcc7942_2454, lpp:lpp1476, pto:PTO0589, lpc:LPC_0157, cthi:THC_1650, tav:G4V39_10830, tid:Thein_0147, lph:LPV_3298, metb:AW729_01355, lpc:LPC_1418, bana:BARAN1_0251, lpc:LPC_0707, pcay:FRD00_28655, mdv:C5Q96_06450, lpc:LPC_0460, vne:CFK40_00060, lpc:LPC_1994, cst:CLOST_0588, htq:FRZ44_51300, pbq:C3V37_07720, lfs:HFV01_24045, lpc:LPC_1180, lpa:lpa_01760, rhl:LPU83_pLPU83d0820, cyc:PCC7424_5004, dba:Dbac_0632, lpu:LPE509_02539, lpc:LPC_0906, oxy:HCG48_24790, ter:Tery_3412, oac:Oscil6304_5106, tmc:LMI_0371, lpc:LPC_0737, laj:A0128_13860, arp:NIES39_E02730, pser:ABRG53_0382, lpu:LPE509_01517, lpc:LPC_2849, lpc:LPC_2723, lpc:LPC_0969, lpc:LPC_1066, lpc:LPC_2858, lpc:LPC_1468, cml:BN424_3207, pfi:PFC_04760, nir:NSED_00660, lpo:LPO_1762, mka:MK1600, lpc:LPC_3127, lph:LPV_2285, kgy:EHF36_08190, lph:LPV_2311, lpc:LPC_0872, ftu:FTT_0909, chv:CHELV3228_0390, lpo:LPO_1761, lpn:lpg1673, hco:LOKO_01542, taci:TDSAC_1210, lpu:LPE509_01792, pmob:HG718_01310, nde:NIDE0411, nio:NITINOP_1277, rpe:RPE_1761, acry:AC20117_02190, arb:A9P82_09380, lpm:LP6_2201, lph:LPV_0298, lpu:LPE509_01414, lpn:lpg1774, lpc:LPC_0223, lpa:lpa_00292, lpu:LPE509_01519, lpc:LPC_1822, lph:LPV_2150, lpn:lpg1672, lpc:LPC_0293, lpc:LPC_1494, lpc:LPC_2883, lpn:lpg1434